Cardiolipin Biosynthesis CL(i-12:0/i-21:0/i-14:0/a-25:0)[rac] (SMP0529549, PW558075)

Organism: Mus musculus
Category: Metabolite Pathway / Metabolic
Propagated by homology from PW507313

Summary
Cardiolipin (CL) is an important component of the inner mitochondrial membrane where it constitutes about 20% of the total lipid composition. It is essential for the optimal function of numerous enzymes that are involved in mitochondrial energy metabolism (Wikipedia). Cardiolipin biosynthesis occurs mainly in the mitochondria, but there also exists an alternative synthesis route for CDP-diacylglycerol that takes place in the endoplasmic reticulum. This second route may supplement this pathway. All membrane-localized enzymes are coloured dark green in the image. First, dihydroxyacetone phosphate (or glycerone phosphate) from glycolysis is used by the cytosolic enzyme glycerol-3-phosphate dehydrogenase [NAD(+)] to synthesize sn-glycerol 3-phosphate. Second, the mitochondrial outer membrane enzyme glycerol-3-phosphate acyltransferase esterifies an acyl-group to the sn-1 position of sn-glycerol 3-phosphate to form 1-acyl-sn-glycerol 3-phosphate (lysophosphatidic acid or LPA). Third, the enzyme 1-acyl-sn-glycerol-3-phosphate acyltransferase converts LPA into phosphatidic acid (PA or 1,2-diacyl-sn-glycerol 3-phosphate) by esterifying an acyl-group to the sn-2 position of the glycerol backbone. PA is then transferred to the inner mitochondrial membrane to continue cardiolipin synthesis. Fourth, magnesium-dependent phosphatidate cytidylyltransferase catalyzes the conversion of PA into CDP-diacylglycerol. Fifth, CDP-diacylglycerol--glycerol-3-phosphate 3-phosphatidyltransferase synthesizes phosphatidylglycerophosphate (PGP). Sixth, phosphatidylglycerophosphatase and protein-tyrosine phosphatase dephosphorylates PGP to form phosphatidylglycerol (PG). Last, cardiolipin synthase catalyzes the synthesis of cardiolipin by transferring a phosphatidyl group from a second CDP-diacylglycerol to PG. It requires a divalent metal cation cofactor.

Reactions among these elements
1. Dihydroxyacetone phosphate + NADH => Glycerol 3-phosphate + NAD; catalyst: Glycerol-3-phosphate dehydrogenase [NAD(+)], cytoplasmic (Gpd1)
2. Isododecanoyl-CoA + Glycerol 3-phosphate => Coenzyme A + LysoPA(i-12:0/0:0); catalyst: Glycerol-3-phosphate acyltransferase
3. LysoPA(i-12:0/0:0) + Isoheneicosanoyl-CoA => PA(i-12:0/i-21:0) + Coenzyme A; catalyst: 1-Acyl-sn-glycerol-3-phosphate acyltransferase epsilon
4. Cytidine triphosphate + PA(i-12:0/i-21:0) => Pyrophosphate + CDP-DG(i-12:0/i-21:0); catalyst: Phosphatidate cytidylyltransferase 2
5. CDP-DG(i-12:0/i-21:0) + Glycerol 3-phosphate => PGP(i-12:0/i-21:0) + Cytidine monophosphate; catalyst: CDP-diacylglycerol--glycerol-3-phosphate 3-phosphatidyltransferase, mitochondrial

Proteins
Glycerol-3-phosphate dehydrogenase [NAD(+)], cytoplasmic (Gpd1, P13707); Glycerol-3-phosphate dehydrogenase [NAD(+)], cytoplasmic (Gpd1, Q5DTS5); 1-Acyl-sn-glycerol-3-phosphate acyltransferase epsilon (Agpat5, Q9D1E8); 1-acyl-sn-glycerol-3-phosphate acyltransferase epsilon (Agpat5, Q8CGN6); Phosphatidate cytidylyltransferase 2 (Cds2, Q99L43); Phosphatidate cytidylyltransferase 2 (Cds2, Q6NSU1); CDP-diacylglycerol--glycerol-3-phosphate 3-phosphatidyltransferase, mitochondrial (Pgs1, Q8BHF7); CDP-diacylglycerol--glycerol-3-phosphate 3-phosphatidyltransferase, mitochondrial (Pgs1, Q8R4R7); Phosphatidylglycerophosphatase and protein-tyrosine phosphatase 1 (Ptpmt1, Q66GT5); Phosphatidylglycerophosphatase and protein-tyrosine phosphatase 1 (Ptpmt1, Q9D622); Glycerol-3-phosphate acyltransferase; Cardiolipin synthase

Genes in the diagram
Gpam, Crls1

Metabolites
CDP-DG(i-12:0/i-21:0); CDP-DG(i-14:0/a-25:0); Coenzyme A; Cytidine monophosphate; Cytidine triphosphate; Dihydroxyacetone phosphate; Glycerol 3-phosphate; Hydrogen Ion; Isododecanoyl-CoA; Isoheneicosanoyl-CoA; LysoPA(i-12:0/0:0); NAD; NADH; PA(i-12:0/i-21:0); PG(16:0/16:0); PGP(i-12:0/i-21:0); Phosphate; Pyrophosphate; Water

References
PMID 3027100, PMID 3755721, PMID 3015943, PMID 1721057, PMID 16682971, PMID 16141072